One subsystem of AGORA2 Escherichia coli MS 21 1, a genome-scale metabolic model of Escherichia coli MS 21 1, version 2.01: 17 reactions and 24 genes.

- 5-amino-1-(5-phospho-D-ribosyl)imidazole-4-carboxylate + H+ => 5-amino-1-(5-phospho-D-ribosyl)imidazole + CO2 in the cytosol. 5aizc decarboxylase (EC 4.1.1.21), encoded by (HMPREF9530_RS02580 and HMPREF9530_RS02575) or HMPREF9530_RS02575 or HMPREF9530_RS02580.
- 5-Hydroxyisourate + H2O <=> 5-Hydroxy-2-oxo-4-ureido-2,5-dihydro-1H-imidazole-5-carboxylate + H+ in the cytosol. 5-Hydroxyisourate amidohydrolase, encoded by HMPREF9530_RS10105 or WP_000126543.1.
- Adenosine + H2O + H+ => Inosine + Ammonium in the cytosol. Adenosine Deaminase (EC 3.5.4.4), encoded by HMPREF9530_RS20315 or WP_000567514.1.
- Inosine + phosphate <=> Hypoxanthine + alpha-D-Ribose 1-phosphate in the cytosol. Purine-Nucleoside Phosphorylase (Inosine) (EC 2.4.2.1, 2.4.2.15), encoded by HMPREF9530_RS07115 or HMPREF9530_RS03220 or (WP_000283882.1 or WP_000224879.1).
- Deoxyinosine + phosphate <=> 2-Deoxy-D-ribose 1-phosphate + Hypoxanthine in the cytosol. Purine-Nucleoside Phosphorylase (Deoxyinosine) (EC 2.4.2.1, 2.4.2.4), encoded by HMPREF9530_RS07115 or HMPREF9530_RS03220 or (WP_000283882.1 or WP_000224879.1).
- 2-deoxyadenosine + phosphate <=> 2-Deoxy-D-ribose 1-phosphate + Adenine in the cytosol. Purine-Nucleoside Phosphorylase (Deoxyadenosine) (EC 2.4.2.1), encoded by HMPREF9530_RS07115 or HMPREF9530_RS03220 or (WP_000283882.1 or WP_000224879.1).
- Deoxyguanosine + phosphate <=> 2-Deoxy-D-ribose 1-phosphate + Guanine in the cytosol. Purine-Nucleoside Phosphorylase (Deoxyguanosine) (EC 2.4.2.1, 2.4.2.4), encoded by HMPREF9530_RS07115 or HMPREF9530_RS03220 or (WP_000224879.1 or WP_000283882.1).
- Guanine + H2O + H+ => Ammonium + Xanthine in the cytosol. Guanine Deaminase (EC 3.5.4.3), encoded by (HMPREF9530_RS19840 or WP_001299798.1) or (WP_000567514.1 or HMPREF9530_RS20315).
- Diphosphate + Xanthosine 5-phosphate <=> 5-Phospho-alpha-D-ribose 1-diphosphate + Xanthine in the cytosol. Xanthine phosphoribosyltransferase, reversible (EC 2.4.2.22, 2.4.2.8), encoded by HMPREF9530_RS10530 or HMPREF9530_RS24845 or WP_001291990.1.
- H2O + NAD+ + Xanthine => H+ + NADH + Urate in the cytosol. Xanthine:NAD+ Oxidoreductase (EC 1.17.1.4), encoded by HMPREF9530_RS19770 and HMPREF9530_RS19765 and HMPREF9530_RS19760.
- Guanosine + phosphate <=> Guanine + alpha-D-Ribose 1-phosphate in the cytosol. Purine-Nucleoside Phosphorylase (Guanosine) (EC 2.4.2.1, 2.4.2.15), encoded by HMPREF9530_RS07115 or HMPREF9530_RS03220 or (WP_000283882.1 or WP_000224879.1).
- Nebularine + phosphate <=> Purine + alpha-D-Ribose 1-phosphate in the cytosol. Purine nucleoside:orthophosphate ribosyltransferase, encoded by WP_000224879.1 or WP_000283882.1.
- Adenosine + H2O => Adenine + D-ribose in the cytosol. adenosine hydrolase (EC 3.2.2.8), encoded by HMPREF9530_RS06870 or HMPREF9530_RS24220.
- Allantoin + H2O => allantoate + H+ in the cytosol. allantoinase (EC 3.5.2.5), encoded by HMPREF9530_RS02525.
- H2O + IMP => Inosine + phosphate in the cytosol. 5-Nucleotidase (IMP) (EC 3.1.3.5, 3.1.3.99), encoded by HMPREF9530_RS21630 or HMPREF9530_RS11155.
- NAD+ + (-)-Ureidoglycolate => H+ + NADH + Oxalureate in the cytosol. ureidoglycolate dehydrogenase (EC 1.1.1.154), encoded by HMPREF9530_RS02550 or HMPREF9530_RS02550.
- NADP+ + (-)-Ureidoglycolate <=> H+ + NADPH + Oxalureate in the cytosol. (S)-urdglyc[c]:nad[c]P+ oxidoreductase (EC 1.1.1.154), encoded by HMPREF9530_RS02550 or HMPREF9530_RS02550.

Genes: HMPREF9530_RS02580, HMPREF9530_RS02575, HMPREF9530_RS10105, WP_000126543.1, HMPREF9530_RS20315, WP_000567514.1, HMPREF9530_RS06870, HMPREF9530_RS24220, HMPREF9530_RS02525, HMPREF9530_RS19840, WP_001299798.1, HMPREF9530_RS21630, HMPREF9530_RS11155, WP_000224879.1, WP_000283882.1, HMPREF9530_RS07115, HMPREF9530_RS03220, HMPREF9530_RS02550, HMPREF9530_RS10530, HMPREF9530_RS24845, WP_001291990.1, HMPREF9530_RS19770, HMPREF9530_RS19765, HMPREF9530_RS19760

Subsystem: Purine catabolism